Pathway: Microbial metabolism in diverse environments - Stenotrophomonas maltophilia D457 (part 1 of 2)
KEGG pathway smz01120
Organism: Stenotrophomonas maltophilia D457 (Prokaryotes > Bacteria > other Gammaproteobacteria > Stenotrophomonas)
Genes are placed on KEGG's reference pathway by orthology. The organism may not use every step.
Class: Pathway map

Pentose phosphate pathway (Pentose phosphate cycle) (module M00004, complete in this genome)
(1) beta-D-Glucose 6-phosphate <=> D-Glucono-1,5-lactone 6-phosphate. beta-D-Glucose 6-phosphate + NADP+ <=> D-Glucono-1,5-lactone 6-phosphate + NADPH + H+ (R02736, EC 1.1.1.363, 1.1.1.49). Catalysed by glucose-6-phosphate 1-dehydrogenase: zwf (SMD_1729). Alternatively: beta-D-Glucose 6-phosphate + NAD+ <=> D-Glucono-1,5-lactone 6-phosphate + NADH + H+ (R10907, EC 1.1.1.363). Catalysed by glucose-6-phosphate 1-dehydrogenase: zwf.
(2) D-Glucono-1,5-lactone 6-phosphate <=> 6-Phospho-D-gluconate. D-Glucono-1,5-lactone 6-phosphate + H2O <=> 6-Phospho-D-gluconate (R02035, EC 3.1.1.31). Catalysed by 6-phosphogluconolactonase: pgl (SMD_1727).
(3) 6-Phospho-D-gluconate <=> D-Ribulose 5-phosphate. 6-Phospho-D-gluconate + NADP+ <=> D-Ribulose 5-phosphate + CO2 + NADPH + H+ (R01528, EC 1.1.1.44). Catalysed by 6-phosphogluconate dehydrogenase: SMD_3630. Alternatively: 6-Phospho-D-gluconate + NAD+ <=> D-Ribulose 5-phosphate + CO2 + NADH + H+ (R10221, EC 1.1.1.343). Catalysed by 6-phosphogluconate dehydrogenase: SMD_3630.
(4) D-Ribulose 5-phosphate <=> D-Xylulose 5-phosphate (R01529, EC 5.1.3.1). Catalysed by ribulose-phosphate 3-epimerase: rpe (SMD_3910).
(5) From the product of step 3: D-Ribulose 5-phosphate <=> D-Ribose 5-phosphate. D-Ribose 5-phosphate <=> D-Ribulose 5-phosphate (R01056, EC 5.3.1.6). Catalysed by ribose 5-phosphate isomerase A: rpiA (SMD_3469).
(6) D-Ribose 5-phosphate + D-Xylulose 5-phosphate <=> Sedoheptulose 7-phosphate + D-Glyceraldehyde 3-phosphate. Sedoheptulose 7-phosphate + D-Glyceraldehyde 3-phosphate <=> D-Ribose 5-phosphate + D-Xylulose 5-phosphate (R01641, EC 2.2.1.1). Catalysed by transketolase: tktA (SMD_3416).
(7) Sedoheptulose 7-phosphate + D-Glyceraldehyde 3-phosphate <=> D-Erythrose 4-phosphate + D-Fructose 6-phosphate (R08575, EC 2.2.1.2). Catalysed by transaldolase: talB (SMD_0716).
(8) D-Erythrose 4-phosphate + D-Xylulose 5-phosphate <=> D-Fructose 6-phosphate + D-Glyceraldehyde 3-phosphate. D-Fructose 6-phosphate + D-Glyceraldehyde 3-phosphate <=> D-Erythrose 4-phosphate + D-Xylulose 5-phosphate (R01067, EC 2.2.1.1). Catalysed by transketolase: tktA.
(9) D-Fructose 6-phosphate <=> alpha-D-Glucose 6-phosphate. alpha-D-Glucose 6-phosphate <=> D-Fructose 6-phosphate (R13199, EC 5.3.1.9). Catalysed by glucose-6-phosphate isomerase: pgi (SMD_1719).
(10) alpha-D-Glucose 6-phosphate <=> beta-D-Glucose 6-phosphate (R02739, EC 5.1.3.15, 5.3.1.9). Catalysed by glucose-6-phosphate 1-epimerase: SMD_4192; glucose-6-phosphate isomerase: pgi.

Methylcitrate cycle (module M00982, complete in this genome)
(1) Oxaloacetate + Propanoyl-CoA <=> 2-Methylcitrate. 2-Methylcitrate + CoA <=> Propanoyl-CoA + Oxaloacetate + H2O (R00931, EC 2.3.3.5). Catalysed by 2-methylcitrate synthase: prpC (SMD_3181).
(2) 2-Methylcitrate <=> 2-Methyl-trans-aconitate. 2-Methylcitrate <=> 2-Methyl-trans-aconitate + H2O (R11263, EC 4.2.1.117). Catalysed by 2-methylcitrate dehydratase (2-methyl-trans-aconitate forming): acnA (SMD_3180).
(3) 2-Methyl-trans-aconitate <=> (Z)-But-2-ene-1,2,3-tricarboxylate (R11264, EC 5.3.3.-). Catalysed by 2-methylaconitate isomerase: SMD_3177.
  Alternative to steps 2-3: 2-Methylcitrate <=> (Z)-But-2-ene-1,2,3-tricarboxylate. 2-Methylcitrate <=> (Z)-But-2-ene-1,2,3-tricarboxylate + H2O (R04424, EC 4.2.1.79). Catalysed by 2-methylcitrate dehydratase: prpD (SMD_3176).
(4) (Z)-But-2-ene-1,2,3-tricarboxylate <=> (2S,3R)-3-Hydroxybutane-1,2,3-tricarboxylate. (2S,3R)-3-Hydroxybutane-1,2,3-tricarboxylate <=> (Z)-But-2-ene-1,2,3-tricarboxylate + H2O (R04425, EC 4.2.1.99). Catalysed by aconitate hydratase 2 / 2-methylisocitrate dehydratase: acnB (SMD_2025); aconitate hydratase A / 2-methylisocitrate dehydratase: acn (SMD_2022).
(5) (2S,3R)-3-Hydroxybutane-1,2,3-tricarboxylate <=> Succinate. (2S,3R)-3-Hydroxybutane-1,2,3-tricarboxylate <=> Pyruvate + Succinate (R00409, EC 4.1.3.30). Catalysed by isocitrate/methylisocitrate lyase: aceA (SMD_0200); methylisocitrate lyase: prpB (SMD_3182).
(6) Succinate <=> Fumarate. Quinone + Succinate <=> Hydroquinone + Fumarate (R02164, EC 1.3.5.1). Catalysed by succinate dehydrogenase flavoprotein subunit: sdhA (SMD_1734); succinate dehydrogenase iron-sulfur subunit: sdhB (SMD_1735); succinate dehydrogenase cytochrome b subunit: sdhC (SMD_1732); succinate dehydrogenase membrane anchor subunit: sdhD (SMD_1733).
(7) Fumarate <=> (S)-Malate. (S)-Malate <=> Fumarate + H2O (R01082, EC 4.2.1.2). Catalysed by fumarate hydratase, class I: SMD_2800; fumarate hydratase, class II: fumC (SMD_2769).
(8) (S)-Malate <=> Oxaloacetate. (S)-Malate + NAD+ <=> Oxaloacetate + NADH + H+ (R00342, EC 1.1.1.37). Catalysed by malate dehydrogenase: mdh (SMD_0819). Alternatively: (S)-Malate + Quinone <=> Oxaloacetate + Hydroquinone (R00361, EC 1.1.5.4). Catalysed by malate dehydrogenase (quinone): mqo (SMD_1155).

Entner-Doudoroff pathway, glucose-6P => glyceraldehyde-3P + pyruvate (module M00008, complete in this genome)
(1) beta-D-Glucose 6-phosphate <=> D-Glucono-1,5-lactone 6-phosphate. Reaction R02736 (zwf), as in step 1 of module M00004.
(2) D-Glucono-1,5-lactone 6-phosphate <=> 6-Phospho-D-gluconate. Reaction R02035 (pgl), as in step 2 of module M00004.
(3) 6-Phospho-D-gluconate <=> 2-Dehydro-3-deoxy-6-phospho-D-gluconate. 6-Phospho-D-gluconate <=> 2-Dehydro-3-deoxy-6-phospho-D-gluconate + H2O (R02036, EC 4.2.1.12). Catalysed by phosphogluconate dehydratase: edd (SMD_1726).
(4) 2-Dehydro-3-deoxy-6-phospho-D-gluconate <=> D-Glyceraldehyde 3-phosphate + Pyruvate (R05605, EC 4.1.2.14). Catalysed by 2-dehydro-3-deoxyphosphogluconate aldolase / (4S)-4-hydroxy-2-oxoglutarate aldolase: eda (SMD_0026), kgdA (SMD_1725).

Reductive pentose phosphate cycle (Calvin cycle) (module M00165, partly present)
(1) CO2 + D-Ribulose 1,5-bisphosphate <=> 3-Phospho-D-glycerate. Reaction R00024. No gene is listed for this step.
(2) 3-Phospho-D-glycerate <=> 3-Phospho-D-glyceroyl phosphate. ATP + 3-Phospho-D-glycerate <=> ADP + 3-Phospho-D-glyceroyl phosphate (R01512, EC 2.7.2.3). Catalysed by phosphoglycerate kinase: pgk (SMD_3403).
(3) 3-Phospho-D-glyceroyl phosphate <=> D-Glyceraldehyde 3-phosphate. D-Glyceraldehyde 3-phosphate + Orthophosphate + NAD+ <=> 3-Phospho-D-glyceroyl phosphate + NADH + H+ (R01061, EC 1.2.1.12). Catalysed by glyceraldehyde 3-phosphate dehydrogenase (phosphorylating): gap (SMD_3406).
(4) D-Glyceraldehyde 3-phosphate <=> Glycerone phosphate (R01015, EC 5.3.1.1). Catalysed by triosephosphate isomerase (TIM): tpiA (SMD_2983).
(5) D-Glyceraldehyde 3-phosphate + Glycerone phosphate <=> D-Fructose 1,6-bisphosphate. D-Fructose 1,6-bisphosphate <=> Glycerone phosphate + D-Glyceraldehyde 3-phosphate (R01068, EC 4.1.2.13). Catalysed by fructose-bisphosphate aldolase, class I: alf1 (SMD_3400).
(6) D-Fructose 1,6-bisphosphate <=> D-Fructose 6-phosphate. D-Fructose 1,6-bisphosphate + H2O <=> D-Fructose 6-phosphate + Orthophosphate (R00762, EC 3.1.3.11). Catalysed by fructose-1,6-bisphosphatase I: fbp (SMD_0017).
(7) D-Fructose 6-phosphate + D-Glyceraldehyde 3-phosphate <=> D-Erythrose 4-phosphate + D-Xylulose 5-phosphate. Reaction R01067 (tktA), as in step 8 of module M00004.
(8) D-Erythrose 4-phosphate + Glycerone phosphate <=> Sedoheptulose 1,7-bisphosphate. Sedoheptulose 1,7-bisphosphate <=> Glycerone phosphate + D-Erythrose 4-phosphate (R01829, EC 4.1.2.13). Catalysed by fructose-bisphosphate aldolase, class I: alf1.
(9) From the product of step 7: D-Erythrose 4-phosphate + D-Fructose 6-phosphate <=> Sedoheptulose 7-phosphate + D-Glyceraldehyde 3-phosphate. Reaction R08575 (talB), as in step 7 of module M00004.
(10) From the product of step 8: Sedoheptulose 1,7-bisphosphate <=> Sedoheptulose 7-phosphate. Reaction R01845. No gene is listed for this step.
(11) Sedoheptulose 7-phosphate + D-Glyceraldehyde 3-phosphate <=> D-Ribose 5-phosphate + D-Xylulose 5-phosphate. Reaction R01641 (tktA), as in step 6 of module M00004.
(12) D-Ribose 5-phosphate <=> D-Ribulose 5-phosphate. Reaction R01056 (rpiA), as in step 5 of module M00004.
(13) From the product of step 11: D-Xylulose 5-phosphate <=> D-Ribulose 5-phosphate. Reaction R01529 (rpe), as in step 4 of module M00004.
(14) D-Ribulose 5-phosphate <=> D-Ribulose 1,5-bisphosphate. Reaction R01523. No gene is listed for this step.

Reductive citrate cycle (Arnon-Buchanan cycle) (module M00173, partly present)
(1) Acetyl-CoA <=> Pyruvate. Reaction R01196 or R10866. No gene is listed for this step.
(2) Pyruvate <=> Phosphoenolpyruvate. ATP + Pyruvate + H2O <=> AMP + Phosphoenolpyruvate + Orthophosphate (R00199, EC 2.7.9.2). Catalysed by pyruvate, water dikinase: pps (SMD_2613).
(3) Phosphoenolpyruvate <=> Oxaloacetate. Orthophosphate + Oxaloacetate <=> H2O + Phosphoenolpyruvate + CO2 (R00345, EC 4.1.1.31). Catalysed by phosphoenolpyruvate carboxylase: ppc (SMD_0666).
(4) Oxaloacetate <=> (S)-Malate. Reaction R00342 (mdh), as in step 8 of module M00982.
(5) (S)-Malate <=> Fumarate. Reaction R01082 (SMD_2800, fumC), as in step 7 of module M00982.
(6) Fumarate <=> Succinate. Reaction R02164 (sdhA, sdhB, sdhC, sdhD), as in step 6 of module M00982.
(7) Succinate <=> Succinyl-CoA. ATP + Succinate + CoA <=> ADP + Orthophosphate + Succinyl-CoA (R00405, EC 6.2.1.5). Catalysed by succinyl-CoA synthetase alpha subunit: sucD (SMD_3354); succinyl-CoA synthetase beta subunit: sucC (SMD_3355).
(8) Succinyl-CoA <=> 2-Oxoglutarate. Reaction R01197. No gene is listed for this step.
(9) 2-Oxoglutarate <=> Isocitrate. Isocitrate + NADP+ <=> 2-Oxoglutarate + CO2 + NADPH + H+ (R00267, EC 1.1.1.42). Catalysed by isocitrate dehydrogenase: icd (SMD_3868).
(10) Isocitrate <=> cis-Aconitate. Isocitrate <=> cis-Aconitate + H2O (R01900, EC 4.2.1.3). Catalysed by aconitate hydratase: acn; aconitate hydratase 2 / 2-methylisocitrate dehydratase: acnB.
(11) cis-Aconitate <=> Citrate. Citrate <=> cis-Aconitate + H2O (R01325, EC 4.2.1.3). Catalysed by aconitate hydratase: acn; aconitate hydratase 2 / 2-methylisocitrate dehydratase: acnB.
(12) Citrate <=> (3S)-Citryl-CoA. Reaction R01322. No gene is listed for this step.
(13) (3S)-Citryl-CoA <=> Oxaloacetate + Acetyl-CoA. Reaction R00354. No gene is listed for this step.

Further reactions
  Acetyl-CoA <=> Malonyl-CoA. ATP + Acetyl-CoA + HCO3- <=> ADP + Orthophosphate + Malonyl-CoA (R00742, EC 6.4.1.2). Catalysed by acetyl-CoA carboxylase, biotin carboxylase subunit: accC (SMD_3835); acetyl-CoA carboxylase carboxyl transferase subunit alpha: accA (SMD_1321); acetyl-CoA carboxylase carboxyl transferase subunit beta: accD (SMD_2989); acetyl-CoA carboxylase biotin carboxyl carrier protein: accB (SMD_3834).
  3-Hydroxypropionyl-CoA <=> Propenoyl-CoA. 3-Hydroxypropionyl-CoA <=> Propenoyl-CoA + H2O (R03045, EC 4.2.1.17). Catalysed by 3-hydroxyacyl-CoA dehydrogenase / enoyl-CoA hydratase / 3-hydroxybutyryl-CoA epimerase: SMD_3133.
  Propenoyl-CoA <=> Propanoyl-CoA. Propanoyl-CoA + NADP+ <=> Propenoyl-CoA + NADPH + H+ (R00919, EC 1.3.1.-). Catalysed by acrylyl-CoA reductase (NADPH): SMD_2670, SMD_3169.
  Crotonoyl-CoA <=> (S)-3-Hydroxybutanoyl-CoA. (S)-3-Hydroxybutanoyl-CoA <=> Crotonoyl-CoA + H2O (R03026, EC 4.2.1.17). Catalysed by 3-hydroxyacyl-CoA dehydrogenase / enoyl-CoA hydratase / 3-hydroxybutyryl-CoA epimerase: SMD_3133.
  (S)-3-Hydroxybutanoyl-CoA <=> Acetoacetyl-CoA. (S)-3-Hydroxybutanoyl-CoA + NAD+ <=> Acetoacetyl-CoA + NADH + H+ (R01975, EC 1.1.1.35). Catalysed by 3-hydroxyacyl-CoA dehydrogenase / enoyl-CoA hydratase / 3-hydroxybutyryl-CoA epimerase: SMD_3133; 3-hydroxyacyl-CoA dehydrogenase: SMD_1847.
  Acetoacetyl-CoA <=> Acetyl-CoA. 2 Acetyl-CoA <=> CoA + Acetoacetyl-CoA (R00238, EC 2.3.1.16, 2.3.1.9). Catalysed by acetyl-CoA C-acetyltransferase: SMD_0118, SMD_3106; acetyl-CoA acyltransferase: SMD_1846.
  Acetoacetyl-CoA <=> (R)-3-Hydroxybutanoyl-CoA. (R)-3-Hydroxybutanoyl-CoA + NADP+ <=> Acetoacetyl-CoA + NADPH + H+ (R01977, EC 1.1.1.36). Catalysed by acetoacetyl-CoA reductase: phbB (SMD_2896), fabG3 (SMD_3551).
  Oxaloacetate + Acetyl-CoA <=> Citrate. Citrate + CoA <=> Acetyl-CoA + H2O + Oxaloacetate (R00351, EC 2.3.3.1, 2.3.3.5). Catalysed by citrate synthase: gltA (SMD_3438); 2-methylcitrate synthase: prpC.
  Isocitrate <=> Oxalosuccinate. Isocitrate + NADP+ <=> Oxalosuccinate + NADPH + H+ (R01899, EC 1.1.1.42). Catalysed by isocitrate dehydrogenase: icd.
  Oxalosuccinate <=> 2-Oxoglutarate. Oxalosuccinate <=> 2-Oxoglutarate + CO2 (R00268, EC 1.1.1.42). Catalysed by isocitrate dehydrogenase: icd.
  2-Oxoglutarate <=> L-Glutamate. L-Glutamate + NADP+ + H2O <=> 2-Oxoglutarate + Ammonia + NADPH + H+ (R00248, EC 1.4.1.13). Catalysed by glutamate synthase (NADPH) large chain: gltB (SMD_0064); glutamate synthase (NADPH) small chain: gltD (SMD_0063).
  5-Aminopentanoate <=> 5-Oxopentanoate. 5-Aminopentanoate + 2-Oxoglutarate <=> 5-Oxopentanoate + L-Glutamate (R02274, EC 2.6.1.48). Catalysed by 4-aminobutyrate aminotransferase / (S)-3-amino-2-methylpropionate transaminase / 5-aminovalerate transaminase: dat (SMD_1253).
  5-Oxopentanoate <=> Glutarate. 5-Oxopentanoate + NAD+ + H2O <=> Glutarate + NADH + H+ (R02401, EC 1.2.1.20). Catalysed by succinate-semialdehyde dehydrogenase / glutarate-semialdehyde dehydrogenase: SMD_1415.
  Glutaryl-CoA <=> Crotonoyl-CoA. Glutaryl-CoA + Electron-transferring flavoprotein <=> Crotonoyl-CoA + Reduced electron-transferring flavoprotein + CO2 (R02488, EC 1.3.8.6). Catalysed by glutaryl-CoA dehydrogenase: GCDH (SMD_0170).
  L-Lysine <=> D-Lysine (R00460, EC 5.1.1.10). Catalysed by amino-acid racemase: SMD_2938.
  L-2-Aminoadipate 6-semialdehyde <=> L-2-Aminoadipate (R13037). Catalysed by L-aminoadipate-semialdehyde dehydrogenase: SMD_1919.
  2-Oxoadipate <=> (R)-2-Hydroxyglutarate. 2-Oxoadipate + Oxygen <=> (R)-2-Hydroxyglutarate + CO2 (R13011, EC 1.13.11.93). Catalysed by 2-oxoadipate dioxygenase/decarboxylase: SMD_0397.
  Glycine <=> L-Serine. 5,10-Methylenetetrahydrofolate + Glycine + H2O <=> Tetrahydrofolate + L-Serine (R00945, EC 2.1.2.1). Catalysed by glycine hydroxymethyltransferase: glyA (SMD_0607).
  Hydroxypyruvate <=> D-Glycerate. D-Glycerate + NAD+ <=> Hydroxypyruvate + NADH + H+ (R01388, EC 1.1.1.81). Catalysed by glyoxylate/hydroxypyruvate/2-ketogluconate reductase: SMD_3004.
  2-Phospho-D-glycerate <=> Phosphoenolpyruvate. 2-Phospho-D-glycerate <=> Phosphoenolpyruvate + H2O (R00658, EC 4.2.1.11). Catalysed by enolase 1/2/3: eno (SMD_1655).
  trans-Cinnamate <=> cis-3-(3-Carboxyethenyl)-3,5-cyclohexadiene-1,2-diol. trans-Cinnamate + Oxygen + NADH + H+ <=> cis-3-(3-Carboxyethenyl)-3,5-cyclohexadiene-1,2-diol + NAD+ (R06783, EC 1.14.12.19). Catalysed by 3-phenylpropionate/trans-cinnamate dioxygenase ferredoxin component: SMD_1072.
  5-Carboxy-2-pentenoyl-CoA <=> (3S)-3-Hydroxyadipyl-CoA. 5-Carboxy-2-pentenoyl-CoA + H2O <=> (3S)-3-Hydroxyadipyl-CoA (R06942, EC 4.2.1.17). Catalysed by 3-hydroxyacyl-CoA dehydrogenase / enoyl-CoA hydratase / 3-hydroxybutyryl-CoA epimerase: SMD_3133.
  (3S)-3-Hydroxyadipyl-CoA <=> 3-Oxoadipyl-CoA. (3S)-3-Hydroxyadipyl-CoA + NAD+ <=> 3-Oxoadipyl-CoA + NADH + H+ (R06941, EC 1.1.1.35). Catalysed by 3-hydroxyacyl-CoA dehydrogenase / enoyl-CoA hydratase / 3-hydroxybutyryl-CoA epimerase: SMD_3133.
  3-Oxoadipyl-CoA <=> Succinyl-CoA. Succinyl-CoA + Acetyl-CoA <=> CoA + 3-Oxoadipyl-CoA (R00829, EC 2.3.1.16). Catalysed by acetyl-CoA acyltransferase: SMD_1846.
  Acetate <=> Acetyl-CoA. ATP + Acetate + CoA <=> AMP + Diphosphate + Acetyl-CoA (R00235, EC 6.2.1.1). Catalysed by acetyl-CoA synthetase: acsA (SMD_4155).
  10-Formyltetrahydrofolate <=> 5,10-Methenyltetrahydrofolate. 5,10-Methenyltetrahydrofolate + H2O <=> 10-Formyltetrahydrofolate + H+ (R01655, EC 3.5.4.9). Catalysed by methylenetetrahydrofolate dehydrogenase (NADP+) / methenyltetrahydrofolate cyclohydrolase: folD (SMD_1858).
  5,10-Methenyltetrahydrofolate <=> 5,10-Methylenetetrahydrofolate. 5,10-Methylenetetrahydrofolate + NADP+ <=> 5,10-Methenyltetrahydrofolate + NADPH (R01220, EC 1.5.1.5). Catalysed by methylenetetrahydrofolate dehydrogenase (NADP+) / methenyltetrahydrofolate cyclohydrolase: folD.
  5,10-Methylenetetrahydrofolate <=> 5-Methyltetrahydrofolate. 5-Methyltetrahydrofolate + NAD+ <=> 5,10-Methylenetetrahydrofolate + NADH + H+ (R07168, EC 1.5.1.54). Catalysed by methylenetetrahydrofolate reductase (NADH): metF (SMD_0654), SMD_2257.
  (2R)-3-Sulfolactate <=> 3-Sulfopyruvate. (2R)-3-Sulfolactate + NAD+ <=> 3-Sulfopyruvate + NADH + H+ (R07136, EC 1.1.1.37). Catalysed by malate dehydrogenase: mdh.
  L-Aspartate <=> 4-Phospho-L-aspartate. ATP + L-Aspartate <=> ADP + 4-Phospho-L-aspartate (R00480, EC 2.7.2.4). Catalysed by bifunctional aspartokinase / homoserine dehydrogenase 1: thrA (SMD_1939); bifunctional diaminopimelate decarboxylase / aspartate kinase: lysA (SMD_1089).
  4-Phospho-L-aspartate <=> L-Aspartate 4-semialdehyde. L-Aspartate 4-semialdehyde + Orthophosphate + NADP+ <=> 4-Phospho-L-aspartate + NADPH + H+ (R02291, EC 1.2.1.11). Catalysed by aspartate-semialdehyde dehydrogenase: asd (SMD_3003).
  3-Oxopropanoate <=> Acetyl-CoA. 3-Oxopropanoate + CoA + NAD+ <=> Acetyl-CoA + CO2 + NADH + H+ (R00705, EC 1.2.1.18, 1.2.1.27). Catalysed by malonate-semialdehyde dehydrogenase (acetylating) / methylmalonate-semialdehyde dehydrogenase: SMD_0229.
  3-Oxopropanoate <=> Acetyl-CoA. 3-Oxopropanoate + CoA + NADP+ <=> Acetyl-CoA + CO2 + NADPH + H+ (R00706, EC 1.2.1.18). Catalysed by malonate-semialdehyde dehydrogenase (acetylating) / methylmalonate-semialdehyde dehydrogenase: SMD_0229.
  D-Fructose 6-phosphate <=> D-Fructose 1,6-bisphosphate. ATP + D-Fructose 6-phosphate <=> ADP + D-Fructose 1,6-bisphosphate (R00756, EC 2.7.1.11). Catalysed by ATP-dependent phosphofructokinase / diphosphate-dependent phosphofructokinase: pfk (SMD_3490).
  (S)-Malate <=> Pyruvate + CO2. (S)-Malate + NADP+ <=> Pyruvate + CO2 + NADPH + H+ (R00216, EC 1.1.1.40). Catalysed by malate dehydrogenase (oxaloacetate-decarboxylating)(NADP+): maeB (SMD_3541).
  Sulfite <=> Hydrogen sulfide. Hydrogen sulfide + 3 NADP+ + 3 H2O <=> Sulfite + 3 NADPH + 3 H+ (R00858, EC 1.8.1.2). Catalysed by sulfite reductase (NADPH) flavoprotein alpha-component: SMD_1061, cysJ (SMD_2430), SMD_3819.
  3-(Methylthio)propanoyl-CoA <=> 3-(Methylthio)acryloyl-CoA. 3-(Methylthio)propanoyl-CoA + Acceptor <=> 3-(Methylthio)acryloyl-CoA + Reduced acceptor (R11130, EC 1.3.99.41). Catalysed by 3-(methylsulfanyl)propanoyl-CoA dehydrogenase: SMD_2920.
  Thiosulfate <=> Tetrathionate. 2 Thiosulfate + 2 Ferricytochrome c <=> Tetrathionate + 2 Ferrocytochrome c (R00029, EC 1.8.2.2). Catalysed by thiosulfate dehydrogenase: SMD_1692.
  Glycolate <=> Glyoxylate. Glycolate + NADP+ <=> Glyoxylate + NADPH + H+ (R00465, EC 1.1.1.79). Catalysed by glyoxylate/hydroxypyruvate/2-ketogluconate reductase: SMD_3004.
  Succinate <=> Succinyl-CoA. Succinyl-CoA + Acetate <=> Acetyl-CoA + Succinate (R10343, EC 2.8.3.18). Catalysed by succinyl-CoA:acetate CoA-transferase: SMD_0398.
  Fumarate + Acetoacetate <=> 4-Fumarylacetoacetate. Acetoacetate + Fumarate <=> 4-Fumarylacetoacetate + H2O (R01364, EC 3.7.1.2). Catalysed by fumarylacetoacetate (FAA) hydrolase: SMD_0519.
  (S)-Malate <=> Glyoxylate. (S)-Malate + CoA <=> Acetyl-CoA + H2O + Glyoxylate (R00472, EC 2.3.3.9). Catalysed by malate synthase: mls (SMD_0199).
  Pyruvate <=> Phosphoenolpyruvate. ATP + Pyruvate <=> ADP + Phosphoenolpyruvate (R00200, EC 2.7.1.40). Catalysed by pyruvate kinase: pykA (SMD_3401).
  Pyruvate <=> Acetyl-CoA. Pyruvate + CoA + NAD+ <=> Acetyl-CoA + CO2 + NADH + H+ (R00209, EC 1.2.1.104). Catalysed by pyruvate dehydrogenase E1 component: aceE2 (SMD_0412), aceE (SMD_1685); dihydrolipoyl dehydrogenase: odhL (SMD_2776), lpdA (SMD_3708); pyruvate dehydrogenase E2 component (dihydrolipoyllysine-residue acetyltransferase): DLAT (SMD_3709).
  Succinate semialdehyde <=> Succinate. Succinate semialdehyde + NAD+ + H2O <=> Succinate + NADH + H+ (R00713, EC 1.2.1.16, 1.2.1.24). Catalysed by succinate-semialdehyde dehydrogenase / glutarate-semialdehyde dehydrogenase: SMD_1415; succinate-semialdehyde dehydrogenase: SMD_2011.
  Succinate semialdehyde <=> Succinate. Succinate semialdehyde + NADP+ + H2O <=> Succinate + NADPH + H+ (R00714, EC 1.2.1.16, 1.2.1.79). Catalysed by succinate-semialdehyde dehydrogenase / glutarate-semialdehyde dehydrogenase: SMD_1415; succinate-semialdehyde dehydrogenase: SMD_2011.
  L-Glutamate <=> L-Glutamine. 2 L-Glutamate + NADP+ <=> L-Glutamine + 2-Oxoglutarate + NADPH + H+ (R00114, EC 1.4.1.13). Catalysed by glutamate synthase (NADPH) large chain: gltB; glutamate synthase (NADPH) small chain: gltD.
  L-Glutamate <=> 2-Oxoglutarate. L-Glutamate + NAD+ + H2O <=> 2-Oxoglutarate + Ammonia + NADH + H+ (R00243, EC 1.4.1.2). Catalysed by glutamate dehydrogenase: SMD_2745.
  2-Oxoglutarate <=> Succinyl-CoA. 2-Oxoglutarate + CoA + NAD+ <=> Succinyl-CoA + CO2 + NADH + H+ (R08549, EC 1.2.1.105). Catalysed by 2-oxoglutarate dehydrogenase E1 component: sucA (SMD_2774); dihydrolipoyl dehydrogenase: odhL, lpdA; 2-oxoglutarate dehydrogenase E2 component (dihydrolipoamide succinyltransferase): sucB (SMD_2775).
  4-Aminobutanoate <=> Succinate semialdehyde. 4-Aminobutanoate + 2-Oxoglutarate <=> Succinate semialdehyde + L-Glutamate (R01648, EC 2.6.1.19). Catalysed by 4-aminobutyrate aminotransferase / (S)-3-amino-2-methylpropionate transaminase / 5-aminovalerate transaminase: dat.
  L-Glutamate <=> L-Glutamyl-tRNA(Glu). tRNA(Glu) + L-Glutamate + ATP <=> L-Glutamyl-tRNA(Glu) + Diphosphate + AMP (R05578, EC 6.1.1.17). Catalysed by glutamyl-tRNA synthetase: gltX (SMD_1279).
